DNA replication - Alicyclobacillus acidocaldarius subsp. acidocaldarius Tc-4-1
KEGG pathway aad03030
Organism: Alicyclobacillus acidocaldarius subsp. acidocaldarius Tc-4-1 (Prokaryotes > Bacteria > Bacilli > Alicyclobacillus)
The steps and any description are KEGG's general ones. This genome's genes are matched to them by orthology.
Class: Genetic Information Processing > Replication and repair

A complex network of interacting proteins and enzymes is required for DNA replication. Generally, DNA replication follows a multistep enzymatic pathway. At the DNA replication fork, a DNA helicase (DnaB or MCM complex) precedes the DNA synthetic machinery and unwinds the duplex parental DNA in cooperation with the SSB or RPA. On the leading strand, replication occurs continuously in a 5 to 3 direction, whereas on the lagging strand, DNA replication occurs discontinuously by synthesis and joining of short Okazaki fragments. In prokaryotes, the leading strand replication apparatus consists of a DNA polymerase (pol III core), a sliding clamp (beta), and a clamp loader (gamma delta complex). The DNA primase (DnaG) is needed to form RNA primers. Normally, during replication of the lagging-strand DNA template, an RNA primer is removed either by an RNase H or by the 5 to 3 exonuclease activity of DNA pol I, and the DNA ligase joins the Okazaki fragments. In eukaryotes, three DNA polymerases (alpha, delta, and epsilon) have been identified. DNA primase forms a permanent complex with DNA polymerase alpha. PCNA and RFC function as a clamp and a clamp loader. FEN 1 and RNase H1 remove the RNA from the Okazaki fragments and DNA ligase I joins the DNA.

## Genes
* TC41_2757: Exonuclease RNase T and DNA polymerase III [K02342; EC 2.7.7.7]
* dnaE (TC41_2640): DNA polymerase III, alpha subunit [K02337; EC 2.7.7.7]
* polC (TC41_1366): DNA polymerase III, alpha subunit [K03763; EC 2.7.7.7]
* dnaX (TC41_0129): DNA polymerase III, subunits gamma and tau [K02343; EC 2.7.7.7]
* holB (TC41_0162): DNA polymerase III gamma/tau subunits-like protein [K02341; EC 2.7.7.7]
* holA (TC41_2122): DNA polymerase III, delta subunit [K02340; EC 2.7.7.7]
* dnaN (TC41_0003): DNA polymerase III, beta subunit [K02338; EC 2.7.7.7]
* dnaN (TC41_1866): DNA polymerase III, beta subunit [K02338; EC 2.7.7.7]
* TC41_2490: DNA polymerase III, beta subunit [K02338; EC 2.7.7.7]
* dnaB (TC41_3286): replicative DNA helicase [K02314; EC 5.6.2.3]
* dnaG (TC41_2089): DNA primase [K02316; EC 2.7.7.101]
* ssb (TC41_3290): single-strand binding protein [K03111]
* rnhA (TC41_0577): Ribonuclease H [K03469; EC 3.1.26.4]
* rnhB (TC41_1299): Ribonuclease H [K03470; EC 3.1.26.4]
* polA (TC41_2629): DNA polymerase I [K02335; EC 2.7.7.7]
* ligA (TC41_0652): DNA ligase, NAD-dependent [K01972; EC 6.5.1.2]
